# Sulfur cycle - Streptomyces sediminicola SCSIO 75703
KEGG pathway ssel01320
Organism: Streptomyces sediminicola SCSIO 75703
Projected from a reference pathway through KEGG orthologs, so not all of it need apply to this organism.
Only part of this genome's gene assignments is listed here.
Class: Pathway map

## Reactions
* Sulfate => Adenylyl sulfate. ATP + Sulfate <=> Diphosphate + Adenylyl sulfate (R00529, EC 2.7.7.4). Catalysed by sulfate adenylyltransferase subunit 2: cysD (VM636_05230).
* Adenylyl sulfate => 3'-Phosphoadenylyl sulfate. ATP + Adenylyl sulfate <=> ADP + 3'-Phosphoadenylyl sulfate (R00509, EC 2.7.1.25). Catalysed by adenylylsulfate kinase: cysC (VM636_05225).
